380_genome (pavan-kumar-s/community_modelling): oleate biosynthesis II (animals and fungi)
Organism: an organism or community that the file does not name
14 reactions.

1. Palmitoyl-CoA hydrolase, EC 3.1.2.2
   H2O + Palmitoyl-CoA → H+ + CoA + Palmitate  (cytosol)

2. decanoyl-CoA hydrolase, EC 3.1.2.2
   H2O + Decanoyl-CoA → H+ + CoA + Decanoate  (cytosol)

3. lauroyl-CoA hydrolase, EC 3.1.2.2
   H2O + Lauroyl-CoA → H+ + CoA + ddca  (cytosol)

4. myristoyl-CoA hydrolase, EC 3.1.2.2
   H2O + Myristoyl-CoA → H+ + CoA + Myristic acid  (cytosol)

5. Stearoyl-CoA hydrolase, EC 3.1.2.2
   H2O + strcoa → H+ + CoA + ocdca  (cytosol)

6. Icosanoyl-CoA hydrolase, EC 3.1.2.2
   H2O + Icosanoyl-CoA → 2 H+ + CoA + Arachidic acid  (cytosol)

7. Oleoyl-CoA hydrolase, EC 3.1.2.2
   H2O + Oleoyl-CoA → H+ + CoA + Oleate  (cytosol)

8. Linoleoyl-CoA hydrolase, EC 3.1.2.2
   H2O + Linoleoyl-CoA → 2 H+ + CoA + Linoleate  (cytosol)

9. rxn11713, EC 3.1.2.2
   H2O + alpha-Linolenoyl-CoA → 2 H+ + CoA + Linolenate  (cytosol)

10. rxn11714, EC 3.1.2.2
   H2O + (5Z,8Z,11Z,14Z,17Z)-Icosapentaenoyl-CoA → 2 H+ + CoA + Eicosapentaenoic acid  (cytosol)

11. rxn11715, EC 3.1.2.2
   H2O + (4Z,7Z,10Z,13Z,16Z,19Z)-Docosahexaenoyl-CoA → 2 H+ + CoA + Docosahexaenoic acid  (cytosol)

12. rxn11716, EC 3.1.2.2
   H2O + gamma-Linolenoyl-CoA → 2 H+ + CoA + Gamolenic acid  (cytosol)

13. rxn11717, EC 3.1.2.2
   H2O + 8,11,14-Icosatrienoyl-CoA → 2 H+ + CoA + 8,11,14-Icosatrienoate  (cytosol)

14. rxn11718, EC 3.1.2.2
   H2O + Arachidonyl-CoA → 2 H+ + CoA + Arachidonate  (cytosol)